Lactobacillus iners LactinV 01V1-a (Tjmoutinho/Lactobacillus): Glycine, serine and threonine metabolism
Organism: Lactobacillus iners
7 reactions and 4 genes.
The model file names no subsystems; reactions are grouped by the subsystem or pathway that their identifiers have in BiGG, VMH, KEGG or MetaCyc, so a group may be only a fragment of its pathway.

1. L-serine ammonia-lyase (rxn00165_c), EC 4.2.1.13, 4.3.1.17, 4.3.1.19
   L-Serine → NH3 + Pyruvate  (cytosol)
   Genes: 879297_._3_._peg_._579 and 879297_._3_._peg_._580

2. ATP:(R)-glycerate 3-phosphotransferase (rxn01102_c), EC 2.7.1.31
   ATP + Glycerate ⇌ ADP + H+ + 3-Phosphoglycerate  (cytosol)
   Genes: 879297_._3_._peg_._1368

3. rxn12191 (rxn12191_c), EC 1.1.1.-, 1.1.1.1
   NADP + Choline ⇌ NADPH + H+ + Betaine aldehyde  (cytosol)
   Genes: 879297_._3_._peg_._967

4. choline dehydrogenase (rxn10770_c), EC 1.1.1.1
   NAD + Choline ⇌ NADH + H+ + Betaine aldehyde  (cytosol)
   Genes: 879297_._3_._peg_._967

5. S-Adenosyl-L-methionine:glycine N-methyltransferase (rxn00270_c), EC 2.1.1.156, 2.1.1.162, 2.1.1.20
   S-Adenosyl-homocysteine + H+ + Sarcosine → S-Adenosyl-L-methionine + Glycine  (cytosol)

6. Trimethylaminoacetate:L-homosysteine S-methyltransferase (rxn02028_c), EC 2.1.1.5
   Homocysteine + BET → L-Methionine + Dimethylglycine  (cytosol)

7. 5,10-Methylenetetrahydrofolate:glycine hydroxymethyltransferase (rxn00692_c), EC 2.1.2.1
   L-Serine + Tetrahydrofolate → H2O + Glycine + 5-10-Methylenetetrahydrofolate  (cytosol)